ethylene glycol biosynthesis (engineered) in an organism or community that the file does not name
Subsystem of CH (cumbof/muODE), a genome-scale metabolic model of an organism or community that the file does not name. It holds 6 reactions and 4 genes.

1. Ethanol:NADP+ oxidoreductase, EC 1.1.1.2
   NADP + Ethanol <-> H+ + NADPH + Acetaldehyde  (cytosol)
   Genes: CP036523_1_1210 or CP036523_1_2134 or CP036523_1_370

2. Glycerol:NADP+ oxidoreductase, EC 1.1.1.2
   NADP + Glycerol <-> H+ + NADPH + D-Glyceraldehyde  (cytosol)
   Genes: CP036523_1_1210 or CP036523_1_2134 or CP036523_1_370

3. (R)-Mevalonate:NADP+ oxidoreductase, EC 1.1.1.2
   NADPH + Mevaldate -> NADP + Mevalonic acid  (cytosol)
   Genes: CP036523_1_1210 or CP036523_1_2134 or CP036523_1_370

4. D-Xylonate hydro-lyase, EC 4.2.1.82
   D-Xylonate -> H2O + 2-Dehydro-3-deoxy-D-xylonate  (cytosol)
   Genes: CP036523_1_1975

5. indole-3-ethanol:NADP+ oxidoreductase, EC 1.1.1.2
   NADP + Tryptophol <-> H+ + NADPH + Indoleacetaldehyde  (cytosol)
   Genes: CP036523_1_1210 or CP036523_1_2134 or CP036523_1_370

6. 6-Hydroxyhexanoate:NADP+ oxidoreductase, EC 1.1.1.2
   NADP + 6-Hydroxyhexanoate <-> H+ + NADPH + 6-Oxohexanoate  (cytosol)
   Genes: CP036523_1_1210 or CP036523_1_2134 or CP036523_1_370

Genes: CP036523_1_1210, CP036523_1_2134, CP036523_1_370, CP036523_1_1975